One subsystem of Gut microbiome atlas model msp_0209, a genome-scale metabolic model of Enterobacter roggenkampii (metagenomic species pangenome msp_0209): 72 reactions.
The model file names no subsystems; reactions are grouped by the subsystem or pathway that their identifiers have in BiGG, VMH, KEGG or MetaCyc, so a group may be only a fragment of its pathway.

- H2O + ATP → ADP + Phosphate + H+ in the cytosol. ATP phosphohydrolase (protein-secreting) (EC 3.6.1.3, 3.6.1.5, 3.6.1.8, 3.6.1.15, 3.6.3.1, 3.6.3.2, 3.6.3.3, 3.6.3.4, 3.6.3.5, 3.6.3.6, 3.6.3.7, 3.6.3.8, 3.6.3.9, 3.6.3.10, 3.6.3.11, 3.6.3.12, 3.6.3.14, 3.6.3.15, 3.6.3.16, 3.6.3.17, 3.6.3.18, 3.6.3.19, 3.6.3.20, 3.6.3.21, 3.6.3.22, 3.6.3.23, 3.6.3.24, 3.6.3.25, 3.6.3.26, 3.6.3.27, 3.6.3.28, 3.6.3.29, 3.6.3.30, 3.6.3.31, 3.6.3.32, 3.6.3.33, 3.6.3.34, 3.6.3.35, 3.6.3.36, 3.6.3.37, 3.6.3.38, 3.6.3.39, 3.6.3.40, 3.6.3.41, 3.6.3.42, 3.6.3.43, 3.6.3.44, 3.6.3.46, 3.6.3.47, 3.6.3.48, 3.6.3.49, 3.6.3.50, 3.6.3.51, 3.6.3.52, 3.6.3.53, 3.6.4.1, 3.6.4.2, 3.6.4.3, 3.6.4.4, 3.6.4.5, 3.6.4.6, 3.6.4.7, 3.6.4.8, 3.6.4.9, 3.6.4.10, 3.6.4.11, 3.6.1.-), no gene assigned.
- ATP → PPi + cAMP in the cytosol. ATP pyrophosphate-lyase (cyclizing) (EC 4.6.1.1), no gene assigned.
- ATP + AMP ⇌ 2 ADP in the cytosol. ATP:AMP phosphotransferase (EC 2.7.4.3), no gene assigned.
- ATP + CO2 + NH3 ⇌ ADP + H+ + Carbamoylphosphate in the cytosol. ATP:carbamate phosphotransferase (EC 2.7.2.2), no gene assigned.
- H2O + AMP ⇌ ribose-5-phosphate + Adenine in the cytosol. AMP phosphoribohydrolase (EC 3.2.2.4), no gene assigned.
- PRPP + Adenine → PPi + AMP in the cytosol. AMP:pyrophosphate phosphoribosyltransferase (EC 2.4.2.7, 2.4.2.8), no gene assigned.
- H2O + H+ + Adenine → NH3 + HYXN in the cytosol. Adenine aminohydrolase (EC 3.5.4.2), no gene assigned.
- PRPP + HYXN → PPi + IMP in the cytosol. IMP:pyrophosphate phosphoribosyltransferase (EC 2.4.2.8), no gene assigned.
- H2O + IMP → Phosphate + H+ + Inosine in the cytosol. Inosine 5'-monophosphate phosphohydrolase (EC 3.1.3.5, 3.1.3.5), no gene assigned.
- Phosphate + H+ + Inosine ⇌ HYXN + Ribose 1-phosphate in the cytosol. inosine:orthophosphate ribosyltransferase (EC 2.4.2.1, 2.4.2.15), no gene assigned.
- H2O + NAD + HYXN ⇌ NADH + H+ + XAN in the cytosol. Xanthine:NAD+ oxidoreductase (EC 1.17.1.4, 1.1.1.204), no gene assigned.
- H2O + NAD + XAN → NADH + H+ + Urate in the cytosol. xanthine:NAD+ oxidoreductase (EC 1.17.1.4, 1.1.1.204), no gene assigned.
- PRPP + XAN → PPi + XMP in the cytosol. XMP:pyrophosphate phosphoribosyltransferase (EC 2.4.2.22, 2.4.2.8), no gene assigned.
- H2O + NAD + IMP ⇌ NADH + H+ + XMP in the cytosol. IMP:NAD+ oxidoreductase (EC 1.1.1.205), no gene assigned.
- ATP + NH3 + XMP ⇌ PPi + AMP + H+ + GMP in the cytosol. Xanthosine-5'-phosphate:ammonia ligase (AMP-forming) (EC 6.3.4.1, 6.3.5.2), no gene assigned.
- ATP + GMP ⇌ ADP + GDP in the cytosol. ATP:(d)GMP phosphotransferase (EC 2.7.4.8), no gene assigned.
- H2O + GMP → Phosphate + H+ + Guanosine in the cytosol. Guanosine 5'-monophosphate phosphohydrolase (EC 3.1.3.5, 3.1.3.5), no gene assigned.
- Phosphate + H+ + Guanosine ⇌ Guanine + Ribose 1-phosphate in the cytosol. guanosine:orthophosphate ribosyltransferase (EC 2.4.2.1, 2.4.2.15), no gene assigned.
- PRPP + Guanine → PPi + GMP in the cytosol. GMP:pyrophosphate phosphoribosyltransferase (EC 2.4.2.7, 2.4.2.8, 2.4.2.22), no gene assigned.
- H2O + H+ + Guanine → NH3 + XAN in the cytosol. Guanine aminohydrolase (EC 3.5.4.3), no gene assigned.
- Phosphate + H+ + Xanthosine ⇌ XAN + Ribose 1-phosphate in the cytosol. Xanthosine:orthophosphate ribosyltransferase (EC 2.4.2.1), no gene assigned.
- Phosphate + H+ + Adenosine ⇌ Adenine + Ribose 1-phosphate in the cytosol. Adenosine:orthophosphate ribosyltransferase (EC 2.4.2.1), no gene assigned.
- Phosphate + H+ + Deoxyadenosine ⇌ Adenine + deoxyribose-1-phosphate in the cytosol. Deoxyadenosine:orthophosphate ribosyltransferase (EC 2.4.2.1, 2.4.2.4), no gene assigned.
- Phosphate + H+ + Deoxyguanosine ⇌ Guanine + deoxyribose-1-phosphate in the cytosol. Deoxyguanosine:orthophosphate ribosyltransferase (EC 2.4.2.1, 2.4.2.4), no gene assigned.
- Phosphate + H+ + Deoxyinosine ⇌ HYXN + deoxyribose-1-phosphate in the cytosol. Deoxyinosine:orthophosphate ribosyltransferase (EC 2.4.2.1, 2.4.2.4), no gene assigned.
- H2O + ATP + L-Glutamine + XMP → PPi + AMP + L-Glutamate + H+ + GMP in the cytosol. Xanthosine-5'-phosphate:L-glutamine amido-ligase (AMP-forming) (EC 6.3.5.2), no gene assigned.
- H2O + XMP → Phosphate + H+ + Xanthosine in the cytosol. Xanthosine 5'-phosphate phosphohydrolase (EC 3.1.3.5, 3.1.3.5), no gene assigned.
- H2O + IMP ⇌ FAICAR in the cytosol. IMP 1,2-hydrolase (decyclizing) (EC 3.5.4.10), no gene assigned.
- GTP + L-Aspartate + IMP ⇌ Phosphate + GDP + 2 H+ + Adenylosuccinate in the cytosol. IMP:L-aspartate ligase (GDP-forming) (EC 6.3.4.4), no gene assigned.
- Adenylosuccinate ⇌ AMP + Fumarate in the cytosol. N6-(1,2-Dicarboxyethyl)AMP AMP-lyase (EC 4.3.2.2), no gene assigned.
- SAICAR ⇌ Fumarate + AICAR in the cytosol. 1-(5'-Phosphoribosyl)-5-amino-4-(N-succinocarboxamide)-imidazole (EC 4.3.2.2), no gene assigned.
- 10-Formyltetrahydrofolate + AICAR → Tetrahydrofolate + FAICAR in the cytosol. 10-Formyltetrahydrofolate:5'-phosphoribosyl-5-amino-4- (EC 2.1.2.3), no gene assigned.
- H2O + AMP → Phosphate + H+ + Adenosine in the cytosol. Adenosine 5'-monophosphate phosphohydrolase (EC 3.1.3.5, 3.1.3.5), no gene assigned.
- H2O + H+ + Adenosine → NH3 + Inosine in the cytosol. Adenosine aminohydrolase (EC 3.5.4.4), no gene assigned.
- H2O + AppppA → ATP + AMP in the cytosol. P1,P4-Bis(5'-adenosyl) tetraphosphate nucleotidohydrolase (EC 3.6.1.17), no gene assigned.
- H2O + GTP → PPi + GMP in the cytosol. Guanosine 5'-triphosphate pyrophosphohydrolase (EC 3.6.1.8, 3.6.1.19), no gene assigned.
- ATP + GTP → AMP + Guanosine 5'-triphosphate,3'-diphosphate in the cytosol. ATP:GTP 3'-pyrophosphotransferase (EC 2.7.6.5), no gene assigned.
- H2O + Guanosine 5'-triphosphate,3'-diphosphate → Phosphate + H+ + Guanosine 3',5'-bis(diphosphate) in the cytosol. Guanosine 3'-diphosphate 5'-triphosphate 5'-phosphohydrolase (EC 3.6.1.11, 3.6.1.40), no gene assigned.
- H2O + Guanosine 3',5'-bis(diphosphate) → PPi + GDP in the cytosol. Guanosine-3',5'-bis(diphosphate) 3'-pyrophosphohydrolase (EC 3.1.7.2), no gene assigned.
- GDP + Phosphoenolpyruvate → Pyruvate + GTP in the cytosol. GTP:pyruvate O2-phosphotransferase (EC 2.7.1.40), no gene assigned.
- GTP → PPi + cGMP in the cytosol. GTP pyrophosphate-lyase (cyclizing) (EC 4.6.1.1, 4.6.1.2), no gene assigned.
- ATP + Sulfate + H+ → PPi + APS in the cytosol. ATP:sulfate adenylyltransferase (EC 2.7.7.4), no gene assigned.
- H2O + ITP → PPi + IMP in the cytosol. Inosine 5'-triphosphate pyrophosphohydrolase (EC 3.6.1.8, 3.6.1.19), no gene assigned.
- H2O + ADPribose → AMP + ribose-5-phosphate in the cytosol. ADPribose ribophosphohydrolase (EC 3.6.1.13), no gene assigned.
- H2O + L-Glutamine + PRPP → PPi + L-Glutamate + 5-Phosphoribosylamine in the cytosol. 5-Phosphoribosylamine:pyrophosphate phosphoribosyltransferase (EC 2.4.2.14), no gene assigned.
- ATP + Glycine + 5-Phosphoribosylamine → ADP + Phosphate + H+ + GAR in the cytosol. 5-Phospho-D-ribosylamine:glycine ligase (ADP-forming) (EC 6.3.4.13), no gene assigned.
- 10-Formyltetrahydrofolate + GAR → H+ + Tetrahydrofolate + N-Formyl-GAR in the cytosol. 10-Formyltetrahydrofolate:5'-phosphoribosylglycinamide (EC 2.1.2.2), no gene assigned.
- H2O + ATP + L-Glutamine + N-Formyl-GAR → ADP + Phosphate + L-Glutamate + H+ + 5'-Phosphoribosylformylglycinamidine in the cytosol. 5'-Phosphoribosylformylglycinamide:L-glutamine amido-ligase (EC 6.3.5.3), no gene assigned.
- ATP + 5'-Phosphoribosylformylglycinamidine ⇌ ADP + Phosphate + H+ + AIR in the cytosol. 2-(Formamido)-N1-(5-phosphoribosyl)acetamidine cyclo-ligase (EC 6.3.3.1), no gene assigned.
- H2O + GppppG → GTP + GMP in the cytosol. P1,P4-Bis(5'-nucleosyl)-tetraphosphate nucleotidohydrolase (EC 3.6.1.17), no gene assigned.
- H2O + 2 H+ + Allantoate → CO2 + NH3 + Ureidoglycine in the cytosol. allantoate amidinohydrolase (decarboxylating) (EC 3.5.3.9), no gene assigned.
- H2O + H+ + Deoxyadenosine → NH3 + Deoxyinosine in the cytosol. Deoxyadenosine aminohydrolase (EC 3.5.4.4), no gene assigned.
- H2O + XppppX → XMP + XTP in the cytosol. P1,P4-Bis(5'-nucleosyl)-tetraphosphate nucleotidohydrolase (EC 3.6.1.17), no gene assigned.
- H2O + XTP → PPi + XMP in the cytosol. XTP pyrophosphohydrolase (EC 3.6.1.19), no gene assigned.
- H2O + dITP → PPi + dIMP in the cytosol. 2'-Deoxyinosine-5'-triphosphate pyrophosphohydrolase (EC 3.6.1.19), no gene assigned.
- H2O + 2',3'-Cyclic AMP → 3'-AMP in the cytosol. 2',3'-Cyclic AMP 3'-nucleotidohydrolase (EC 3.1.4.16), no gene assigned.
- H2O + 3'-AMP → Phosphate + H+ + Adenosine in the cytosol. 3'-Adenosine monophosphate phosphohydrolase (EC 3.1.3.6), no gene assigned.
- PRPP + 5-Amino-4-imidazolecarboxyamide → PPi + AICAR in the cytosol. 1-(5'-Phosphoribosyl)-5-amino-4-imidazolecarboxamide:pyrophosphate (EC 2.4.2.7), no gene assigned.
- ATP + L-Aspartate + 5'-Phosphoribosyl-4-carboxy-5-aminoimidazole → ADP + Phosphate + 2 H+ + SAICAR in the cytosol. 1-(5-Phosphoribosyl)-5-amino-4-carboxyimidazole:L-aspartate ligase (EC 6.3.2.6), no gene assigned.
- H2O + 2',3'-Cyclic GMP → Gp in the cytosol. 2',3'-Cyclic GMP 3'-nucleotidohydrolase (EC 3.1.4.16), no gene assigned.
- H2O + Gp → Phosphate + H+ + Guanosine in the cytosol. Guanosine 3'-phosphate phosphohydrolase (EC 3.1.3.6), no gene assigned.
- 5'-Phosphoribosyl-4-carboxy-5-aminoimidazole → H+ + 5-phosphoribosyl-5-carboxyaminoimidazole in the cytosol. 5-carboxyamino-1-(5-phospho-D-ribosyl)imidazole carboxymutase (EC 5.4.99.18), no gene assigned.
- GDP + trdrd → H2O + dGDP + trdox in the cytosol. Ribonucleotide reductase: GDP (EC 1.17.4.1), no gene assigned.
- Phosphoenolpyruvate + dGDP → Pyruvate + dGTP in the cytosol. dATP:pyruvate O2-phosphotransferase (EC 2.7.1.40), no gene assigned.
- H2O + dGTP → PPi + dGMP in the cytosol. 2'-Deoxyguanosine 5'-triphosphate pyrophosphohydrolase (EC 3.6.1.19), no gene assigned.
- H2O + dGMP → Phosphate + H+ + Deoxyguanosine in the cytosol. 2'-Deoxyguanosine 5'-monophosphate phosphohydrolase (EC 3.1.3.5, 3.1.3.5), no gene assigned.
- H+ + Deoxyguanosine + Triphosphate → H2O + dGTP in the cytosol. dGTP triphosphohydrolase (EC 3.1.5.1), no gene assigned.
- ATP + dGMP ⇌ ADP + dGDP in the cytosol. ATP:(d)GMP phosphotransferase (EC 2.7.4.12, 2.7.4.8), no gene assigned.
- GTP + trdrd → H2O + dGTP + trdox in the cytosol. Ribonucleotide reductase: GTP (EC 1.17.4.2), no gene assigned.
- Ureidoglycolate → Glyoxalate + Urea in the cytosol. (-)-Ureidoglycolate urea-lyase (EC 4.3.2.3), no gene assigned.
- NADH + H+ + Oxalurate → NAD + Ureidoglycolate in the cytosol. (S)-Ureidoglycolate:NAD+ oxidoreductase (EC 1.1.1.154), no gene assigned.
- NADP + Ureidoglycolate ⇌ NADPH + H+ + Oxalurate in the cytosol. (S)-Ureidoglycolate:NADP+ oxidoreductase (EC 1.1.1.154), no gene assigned.

Subsystem: Purine metabolism